Reactions with no subsystem in Saccharomyces cerevisiae S288C (part 13 of 128)
Subsystem of modelSCE_SOD (edkerk/pcSecYeastSpecies), a genome-scale metabolic model of Saccharomyces cerevisiae S288C. It holds 21258 reactions and 874 genes.

- 13 H2O + 13 ATP + YDR434W_GPI_G6_M9 -> 13 H+ + 13 phosphate + 13 ADP + YDR434W_GPI_G6_M9_misf in the endoplasmic reticulum. YDR434W GPI G6 M9 ERAD misfold sec Kar2p complex, no gene assigned.
- YDR434W_GPI_G6_M9_misf -> YDR434W_GPI_G6_M9_misf_G1 in the endoplasmic reticulum. YDR434W GPI G6 M9 ERAD2B, no gene assigned.
- 5 H2O + YDR434W_GPI_G6_M9_misf_G1 -> 5 D-mannose + YDR434W_GPI_G6_M9_misf_G2 in the endoplasmic reticulum. YDR434W_GPI_G6_M9_ER demanosylation_s_ERAD3A_sec_Mns1p_complex, no gene assigned.
- 5 H2O + YDR434W_GPI_G6_M9_misf_G2 -> 5 D-mannose + YDR434W_GPI_G6_M9_misf_G3 in the endoplasmic reticulum. YDR434W_GPI_G6_M9_ERNG_FL_NG_Htm1p_Pdi1P complex ER demanosylation, no gene assigned.
- H2O + YDR434W_GPI_G6_M9_misf_G3 -> 6-O-2-O-alpha-D-mannosyl-(1-2)-{alpha-D-mannosyl-2-O-((2-aminoethyl)phosphoryl)-(1-2)-alpha-D-mannosyl-(1-6)-2-O-((2-aminoethyl)phosphoryl)-alpha-D-mannosyl-(1-4)-alpha-D-glucosaminyl}-O-inositol-P-ceramide C (C26) + YDR434W_GPI_G6_M9_misf_G4 in the endoplasmic reticulum. YDR434W GPI G6 M9 GPImisfoldII, no gene assigned.
- 6-O-2-O-alpha-D-mannosyl-(1-2)-{alpha-D-mannosyl-2-O-((2-aminoethyl)phosphoryl)-(1-2)-alpha-D-mannosyl-(1-6)-2-O-((2-aminoethyl)phosphoryl)-alpha-D-mannosyl-(1-4)-alpha-D-glucosaminyl}-O-inositol-P-ceramide C (C26) + YFL025C -> H2O + YFL025C_GPI_G6 in the endoplasmic reticulum. YFL025C_GPI_GPI transfer using sugar and lipid dispatched from misfolded GPI protein_GPIR_complex, no gene assigned.
- 11 Glucose(3)Mannose(9)GlucoseNAc(2)-PP-dolichol + YFL025C_GPI_G6 -> 11 dolichyl phosphate + YFL025C_GPI_G6_G3M9 in the endoplasmic reticulum. YFL025C_GPI_G6_ERNG_NG_OSTC_complex ER N-glycosylation, no gene assigned.
- 11 H2O + YFL025C_GPI_G6_G3M9 -> 11 D-glucose + YFL025C_GPI_G6_G2M9 in the endoplasmic reticulum. YFL025C_GPI_G6_ERNG_FLI_NG_Cwh41p_complex ER Glycan trimming I, no gene assigned.
- 11 H2O + YFL025C_GPI_G6_G2M9 -> 11 D-glucose + YFL025C_GPI_G6_G1M9 in the endoplasmic reticulum. YFL025C_GPI_G6_ERNG_FLII_NG_Rot2p_complex ER Glycan trimming II, no gene assigned.
- 11 H2O + YFL025C_GPI_G6_G1M9 -> 11 D-glucose + YFL025C_GPI_G6_M9 in the endoplasmic reticulum. YFL025C_GPI_G6_ERNG_FLIII_NG_Rot2p_complex ER Glycan trimming III, no gene assigned.
- 11 H2O + YFL025C_GPI_G6_M9 -> 11 D-mannose + YFL025C_GPI_G6_M8 in the endoplasmic reticulum. YFL025C_GPI_G6_ERNG_FLIV_NG_Mns1p_complex ER demanosylation I, no gene assigned.
- H2O + GTP + YFL025C_GPI_G6_M8 -> H+ + phosphate + GDP + YFL025C_GPI_G6_M8_GPI_G1_COP in the endoplasmic reticulum. YFL025C_GPI_G6_M8_COPII_GPI_ERGL1C_sec_Sec12p_Sar1p_Sec23p_Sec24p_Emp24p_Erp1p_Erp2p_Erv25p_Bos1p_Bet1p_complex Pre budding complex forming for GPI-anchored proteins, no gene assigned.
- 26 H2O + 26 ATP + YFL025C_GPI_G6_M9 -> 26 H+ + 26 phosphate + 26 ADP + YFL025C_GPI_G6_M9_misf in the endoplasmic reticulum. YFL025C GPI G6 M9 ERAD misfold sec Kar2p complex, no gene assigned.
- YFL025C_GPI_G6_M9_misf -> YFL025C_GPI_G6_M9_misf_G1 in the endoplasmic reticulum. YFL025C GPI G6 M9 ERAD2B, no gene assigned.
- 11 H2O + YFL025C_GPI_G6_M9_misf_G1 -> 11 D-mannose + YFL025C_GPI_G6_M9_misf_G2 in the endoplasmic reticulum. YFL025C_GPI_G6_M9_ER demanosylation_s_ERAD3A_sec_Mns1p_complex, no gene assigned.
- 11 H2O + YFL025C_GPI_G6_M9_misf_G2 -> 11 D-mannose + YFL025C_GPI_G6_M9_misf_G3 in the endoplasmic reticulum. YFL025C_GPI_G6_M9_ERNG_FL_NG_Htm1p_Pdi1P complex ER demanosylation, no gene assigned.
- H2O + YFL025C_GPI_G6_M9_misf_G3 -> 6-O-2-O-alpha-D-mannosyl-(1-2)-{alpha-D-mannosyl-2-O-((2-aminoethyl)phosphoryl)-(1-2)-alpha-D-mannosyl-(1-6)-2-O-((2-aminoethyl)phosphoryl)-alpha-D-mannosyl-(1-4)-alpha-D-glucosaminyl}-O-inositol-P-ceramide C (C26) + YFL025C_GPI_G6_M9_misf_G4 in the endoplasmic reticulum. YFL025C GPI G6 M9 GPImisfoldII, no gene assigned.
- 6-O-2-O-alpha-D-mannosyl-(1-2)-{alpha-D-mannosyl-2-O-((2-aminoethyl)phosphoryl)-(1-2)-alpha-D-mannosyl-(1-6)-2-O-((2-aminoethyl)phosphoryl)-alpha-D-mannosyl-(1-4)-alpha-D-glucosaminyl}-O-inositol-P-ceramide C (C26) + YHR188C_DSB -> H2O + YHR188C_DSB_GPI_G6 in the endoplasmic reticulum. YHR188C_DSB_GPI_GPI transfer using sugar and lipid dispatched from misfolded GPI protein_GPIR_complex, no gene assigned.
- Glucose(3)Mannose(9)GlucoseNAc(2)-PP-dolichol + YHR188C_DSB_GPI_G6 -> dolichyl phosphate + YHR188C_DSB_GPI_G6_G3M9 in the endoplasmic reticulum. YHR188C_DSB_GPI_G6_ERNG_NG_OSTC_complex ER N-glycosylation, no gene assigned.
- H2O + YHR188C_DSB_GPI_G6_G3M9 -> D-glucose + YHR188C_DSB_GPI_G6_G2M9 in the endoplasmic reticulum. YHR188C_DSB_GPI_G6_ERNG_FLI_NG_Cwh41p_complex ER Glycan trimming I, no gene assigned.
- H2O + YHR188C_DSB_GPI_G6_G2M9 -> D-glucose + YHR188C_DSB_GPI_G6_G1M9 in the endoplasmic reticulum. YHR188C_DSB_GPI_G6_ERNG_FLII_NG_Rot2p_complex ER Glycan trimming II, no gene assigned.
- H2O + YHR188C_DSB_GPI_G6_G1M9 -> D-glucose + YHR188C_DSB_GPI_G6_M9 in the endoplasmic reticulum. YHR188C_DSB_GPI_G6_ERNG_FLIII_NG_Rot2p_complex ER Glycan trimming III, no gene assigned.
- H2O + YHR188C_DSB_GPI_G6_M9 -> D-mannose + YHR188C_DSB_GPI_G6_M8 in the endoplasmic reticulum. YHR188C_DSB_GPI_G6_ERNG_FLIV_NG_Mns1p_complex ER demanosylation I, no gene assigned.
- H2O + GTP + YHR188C_DSB_GPI_G6_M8 -> H+ + phosphate + GDP + YHR188C_DSB_GPI_G6_M8_GPI_G1_COP in the endoplasmic reticulum. YHR188C_DSB_GPI_G6_M8_COPII_GPI_ERGL1C_sec_Sec12p_Sar1p_Sec23p_Sec24p_Emp24p_Erp1p_Erp2p_Erv25p_Bos1p_Bet1p_complex Pre budding complex forming for GPI-anchored proteins, no gene assigned.
- 15 H2O + 15 ATP + YHR188C_DSB_GPI_G6_M9 -> 15 H+ + 15 phosphate + 15 ADP + YHR188C_DSB_GPI_G6_M9_misf in the endoplasmic reticulum. YHR188C DSB GPI G6 M9 ERAD misfold sec Kar2p complex, no gene assigned.
- 2 glutathione + YHR188C_DSB_GPI_G6_M9_misf -> 2 H+ + glutathione disulfide + YHR188C_DSB_GPI_G6_M9_misf_G1 in the endoplasmic reticulum. YHR188C DSB GPI G6 M9 ERAD2A sec Pdi1p complex, no gene assigned.
- H2O + YHR188C_DSB_GPI_G6_M9_misf_G1 -> D-mannose + YHR188C_DSB_GPI_G6_M9_misf_G2 in the endoplasmic reticulum. YHR188C_DSB_GPI_G6_M9_ER demanosylation_s_ERAD3A_sec_Mns1p_complex, no gene assigned.
- H2O + YHR188C_DSB_GPI_G6_M9_misf_G2 -> D-mannose + YHR188C_DSB_GPI_G6_M9_misf_G3 in the endoplasmic reticulum. YHR188C_DSB_GPI_G6_M9_ERNG_FL_NG_Htm1p_Pdi1P complex ER demanosylation, no gene assigned.
- H2O + YHR188C_DSB_GPI_G6_M9_misf_G3 -> 6-O-2-O-alpha-D-mannosyl-(1-2)-{alpha-D-mannosyl-2-O-((2-aminoethyl)phosphoryl)-(1-2)-alpha-D-mannosyl-(1-6)-2-O-((2-aminoethyl)phosphoryl)-alpha-D-mannosyl-(1-4)-alpha-D-glucosaminyl}-O-inositol-P-ceramide C (C26) + YHR188C_DSB_GPI_G6_M9_misf_G4 in the endoplasmic reticulum. YHR188C DSB GPI G6 M9 GPImisfoldII, no gene assigned.
- 6-O-2-O-alpha-D-mannosyl-(1-2)-{alpha-D-mannosyl-2-O-((2-aminoethyl)phosphoryl)-(1-2)-alpha-D-mannosyl-(1-6)-2-O-((2-aminoethyl)phosphoryl)-alpha-D-mannosyl-(1-4)-alpha-D-glucosaminyl}-O-inositol-P-ceramide C (C26) + YLR088W -> H2O + YLR088W_GPI_G6 in the endoplasmic reticulum. YLR088W_GPI_GPI transfer using sugar and lipid dispatched from misfolded GPI protein_GPIR_complex, no gene assigned.
- Glucose(3)Mannose(9)GlucoseNAc(2)-PP-dolichol + YLR088W_GPI_G6 -> dolichyl phosphate + YLR088W_GPI_G6_G3M9 in the endoplasmic reticulum. YLR088W_GPI_G6_ERNG_NG_OSTC_complex ER N-glycosylation, no gene assigned.
- H2O + YLR088W_GPI_G6_G3M9 -> D-glucose + YLR088W_GPI_G6_G2M9 in the endoplasmic reticulum. YLR088W_GPI_G6_ERNG_FLI_NG_Cwh41p_complex ER Glycan trimming I, no gene assigned.
- H2O + YLR088W_GPI_G6_G2M9 -> D-glucose + YLR088W_GPI_G6_G1M9 in the endoplasmic reticulum. YLR088W_GPI_G6_ERNG_FLII_NG_Rot2p_complex ER Glycan trimming II, no gene assigned.
- H2O + YLR088W_GPI_G6_G1M9 -> D-glucose + YLR088W_GPI_G6_M9 in the endoplasmic reticulum. YLR088W_GPI_G6_ERNG_FLIII_NG_Rot2p_complex ER Glycan trimming III, no gene assigned.
- H2O + YLR088W_GPI_G6_M9 -> D-mannose + YLR088W_GPI_G6_M8 in the endoplasmic reticulum. YLR088W_GPI_G6_ERNG_FLIV_NG_Mns1p_complex ER demanosylation I, no gene assigned.
- H2O + GTP + YLR088W_GPI_G6_M8 -> H+ + phosphate + GDP + YLR088W_GPI_G6_M8_GPI_G1_COP in the endoplasmic reticulum. YLR088W_GPI_G6_M8_COPII_GPI_ERGL1C_sec_Sec12p_Sar1p_Sec23p_Sec24p_Emp24p_Erp1p_Erp2p_Erv25p_Bos1p_Bet1p_complex Pre budding complex forming for GPI-anchored proteins, no gene assigned.
- 15 H2O + 15 ATP + YLR088W_GPI_G6_M9 -> 15 H+ + 15 phosphate + 15 ADP + YLR088W_GPI_G6_M9_misf in the endoplasmic reticulum. YLR088W GPI G6 M9 ERAD misfold sec Kar2p complex, no gene assigned.
- YLR088W_GPI_G6_M9_misf -> YLR088W_GPI_G6_M9_misf_G1 in the endoplasmic reticulum. YLR088W GPI G6 M9 ERAD2B, no gene assigned.
- H2O + YLR088W_GPI_G6_M9_misf_G1 -> D-mannose + YLR088W_GPI_G6_M9_misf_G2 in the endoplasmic reticulum. YLR088W_GPI_G6_M9_ER demanosylation_s_ERAD3A_sec_Mns1p_complex, no gene assigned.
- H2O + YLR088W_GPI_G6_M9_misf_G2 -> D-mannose + YLR088W_GPI_G6_M9_misf_G3 in the endoplasmic reticulum. YLR088W_GPI_G6_M9_ERNG_FL_NG_Htm1p_Pdi1P complex ER demanosylation, no gene assigned.
- H2O + YLR088W_GPI_G6_M9_misf_G3 -> 6-O-2-O-alpha-D-mannosyl-(1-2)-{alpha-D-mannosyl-2-O-((2-aminoethyl)phosphoryl)-(1-2)-alpha-D-mannosyl-(1-6)-2-O-((2-aminoethyl)phosphoryl)-alpha-D-mannosyl-(1-4)-alpha-D-glucosaminyl}-O-inositol-P-ceramide C (C26) + YLR088W_GPI_G6_M9_misf_G4 in the endoplasmic reticulum. YLR088W GPI G6 M9 GPImisfoldII, no gene assigned.
- 6-O-2-O-alpha-D-mannosyl-(1-2)-{alpha-D-mannosyl-2-O-((2-aminoethyl)phosphoryl)-(1-2)-alpha-D-mannosyl-(1-6)-2-O-((2-aminoethyl)phosphoryl)-alpha-D-mannosyl-(1-4)-alpha-D-glucosaminyl}-O-inositol-P-ceramide C (C26) + YLR459W -> H2O + YLR459W_GPI_G6 in the endoplasmic reticulum. YLR459W_GPI_GPI transfer using sugar and lipid dispatched from misfolded GPI protein_GPIR_complex, no gene assigned.
- 10 H2O + 10 ATP + YLR459W_GPI_G6 -> 10 H+ + 10 phosphate + 10 ADP + YLR459W_GPI_G6_misf in the endoplasmic reticulum. YLR459W GPI G6 ERAD misfold sec Kar2p complex, no gene assigned.
- YLR459W_GPI_G6_misf -> YLR459W_GPI_G6_misf_G1 in the endoplasmic reticulum. YLR459W GPI G6 ERAD2B, no gene assigned.
- YLR459W_GPI_G6_misf_G1 -> YLR459W_GPI_G6_misf_G2 in the endoplasmic reticulum. YLR459W_GPI_G6_ER no real function3, no gene assigned.
- YLR459W_GPI_G6_misf_G2 -> YLR459W_GPI_G6_misf_G3 in the endoplasmic reticulum. YLR459W_GPI_G6_ER no real function4, no gene assigned.
- H2O + YLR459W_GPI_G6_misf_G3 -> 6-O-2-O-alpha-D-mannosyl-(1-2)-{alpha-D-mannosyl-2-O-((2-aminoethyl)phosphoryl)-(1-2)-alpha-D-mannosyl-(1-6)-2-O-((2-aminoethyl)phosphoryl)-alpha-D-mannosyl-(1-4)-alpha-D-glucosaminyl}-O-inositol-P-ceramide C (C26) + YLR459W_GPI_G6_misf_G4 in the endoplasmic reticulum. YLR459W GPI G6 GPImisfoldII, no gene assigned.
- 0.0197254 6-O-2-O-alpha-D-mannosyl-(1-2)-{alpha-D-mannosyl-2-O-((2-aminoethyl)phosphoryl)-(1-2)-alpha-D-mannosyl-(1-6)-2-O-((2-aminoethyl)phosphoryl)-alpha-D-mannosyl-(1-4)-alpha-D-glucosaminyl}-O-inositol-P-ceramide C (C26) + dummyER_DSB -> 0.0197254 H2O + dummyER_DSB_GPI_G6 in the endoplasmic reticulum. dummyER_DSB_GPI_GPI transfer using sugar and lipid dispatched from misfolded GPI protein_GPIR_complex, no gene assigned.
- YLR459W_GPI_G6_misf_G4 -> YLR459W_GPI_G6_misf_G5 in the endoplasmic reticulum. YLR459W GPI G6 sec Cue1p Ubc6p Ubc7p Hrd1p Hrd3p Der1p complex, no gene assigned.
- YLR459W_GPI_G6_misf_G4 -> YLR459W_GPI_G6_misf_G5 in the endoplasmic reticulum. YLR459W GPI G6 ERADM2 sec Cue1p Ubc6p Ubc7p Doa10p complex, no gene assigned.
- YLR459W_GPI_G6_misf -> YLR459W_GPI_G6_misf2 in the endoplasmic reticulum. YLR459W GPI G6 cycle accumulation, no gene assigned.
- 100 H2O + 100 ATP + YLR459W_GPI_G6_misf2 -> 100 H+ + 100 phosphate + 100 ADP + YLR459W_GPI_G6_misfolding_acc in the endoplasmic reticulum. YLR459W GPI G6 cycle accumulation sec acc kar2p complex, no gene assigned.
- H2O + GTP + YLR459W_GPI_G6 -> H+ + phosphate + GDP + YLR459W_GPI_G6_GPI_G1_COP in the endoplasmic reticulum. YLR459W_GPI_G6_COPII_GPI_ERGL1C_sec_Sec12p_Sar1p_Sec23p_Sec24p_Emp24p_Erp1p_Erp2p_Erv25p_Bos1p_Bet1p_complex Pre budding complex forming for GPI-anchored proteins, no gene assigned.
- YLR088W_GPI_G6_M9_misf_G4 -> YLR088W_GPI_G6_M9_misf_G5 in the endoplasmic reticulum. YLR088W GPI G6 M9 sec Cue1p Ubc6p Ubc7p Hrd1p Hrd3p Der1p complex, no gene assigned.
- YLR088W_GPI_G6_M9_misf_G4 -> YLR088W_GPI_G6_M9_misf_G5 in the endoplasmic reticulum. YLR088W GPI G6 M9 ERADM2 sec Cue1p Ubc6p Ubc7p Doa10p complex, no gene assigned.
- YLR088W_GPI_G6_M9_misf -> YLR088W_GPI_G6_M9_misf2 in the endoplasmic reticulum. YLR088W GPI G6 M9 cycle accumulation, no gene assigned.
- 150 H2O + 150 ATP + YLR088W_GPI_G6_M9_misf2 -> 150 H+ + 150 phosphate + 150 ADP + YLR088W_GPI_G6_M9_misfolding_acc in the endoplasmic reticulum. YLR088W GPI G6 M9 cycle accumulation sec acc kar2p complex, no gene assigned.
- YHR188C_DSB_GPI_G6_M9_misf_G4 -> YHR188C_DSB_GPI_G6_M9_misf_G5 in the endoplasmic reticulum. YHR188C DSB GPI G6 M9 sec Cue1p Ubc6p Ubc7p Hrd1p Hrd3p Der1p complex, no gene assigned.
- YHR188C_DSB_GPI_G6_M9_misf_G4 -> YHR188C_DSB_GPI_G6_M9_misf_G5 in the endoplasmic reticulum. YHR188C DSB GPI G6 M9 ERADM2 sec Cue1p Ubc6p Ubc7p Doa10p complex, no gene assigned.
- 10 oxygen + 20 glutathione + YHR188C_DSB_GPI_G6_M9_misf -> 10 glutathione disulfide + 10 hydrogen peroxide + YHR188C_DSB_GPI_G6_M9_misf2 in the endoplasmic reticulum. YHR188C DSB GPI G6 M9 cycle accumulation sec pdi1p ero1p complex, no gene assigned.
- 150 H2O + 150 ATP + YHR188C_DSB_GPI_G6_M9_misf2 -> 150 H+ + 150 phosphate + 150 ADP + YHR188C_DSB_GPI_G6_M9_misfolding_acc in the endoplasmic reticulum. YHR188C DSB GPI G6 M9 cycle accumulation sec acc kar2p complex, no gene assigned.
- YFL025C_GPI_G6_M9_misf_G4 -> YFL025C_GPI_G6_M9_misf_G5 in the endoplasmic reticulum. YFL025C GPI G6 M9 sec Cue1p Ubc6p Ubc7p Hrd1p Hrd3p Der1p complex, no gene assigned.
- YFL025C_GPI_G6_M9_misf_G4 -> YFL025C_GPI_G6_M9_misf_G5 in the endoplasmic reticulum. YFL025C GPI G6 M9 ERADM2 sec Cue1p Ubc6p Ubc7p Doa10p complex, no gene assigned.
- YFL025C_GPI_G6_M9_misf -> YFL025C_GPI_G6_M9_misf2 in the endoplasmic reticulum. YFL025C GPI G6 M9 cycle accumulation, no gene assigned.
- 260 H2O + 260 ATP + YFL025C_GPI_G6_M9_misf2 -> 260 H+ + 260 phosphate + 260 ADP + YFL025C_GPI_G6_M9_misfolding_acc in the endoplasmic reticulum. YFL025C GPI G6 M9 cycle accumulation sec acc kar2p complex, no gene assigned.
- YDR434W_GPI_G6_M9_misf_G4 -> YDR434W_GPI_G6_M9_misf_G5 in the endoplasmic reticulum. YDR434W GPI G6 M9 sec Cue1p Ubc6p Ubc7p Hrd1p Hrd3p Der1p complex, no gene assigned.
- YDR434W_GPI_G6_M9_misf_G4 -> YDR434W_GPI_G6_M9_misf_G5 in the endoplasmic reticulum. YDR434W GPI G6 M9 ERADM2 sec Cue1p Ubc6p Ubc7p Doa10p complex, no gene assigned.
- YDR434W_GPI_G6_M9_misf -> YDR434W_GPI_G6_M9_misf2 in the endoplasmic reticulum. YDR434W GPI G6 M9 cycle accumulation, no gene assigned.
- 130 H2O + 130 ATP + YDR434W_GPI_G6_M9_misf2 -> 130 H+ + 130 phosphate + 130 ADP + YDR434W_GPI_G6_M9_misfolding_acc in the endoplasmic reticulum. YDR434W GPI G6 M9 cycle accumulation sec acc kar2p complex, no gene assigned.
- YDR331W_DSB_GPI_G6_M9_misf_G4 -> YDR331W_DSB_GPI_G6_M9_misf_G5 in the endoplasmic reticulum. YDR331W DSB GPI G6 M9 sec Cue1p Ubc6p Ubc7p Hrd1p Hrd3p Der1p complex, no gene assigned.
- YDR331W_DSB_GPI_G6_M9_misf_G4 -> YDR331W_DSB_GPI_G6_M9_misf_G5 in the endoplasmic reticulum. YDR331W DSB GPI G6 M9 ERADM2 sec Cue1p Ubc6p Ubc7p Doa10p complex, no gene assigned.
- 10 oxygen + 20 glutathione + YDR331W_DSB_GPI_G6_M9_misf -> 10 glutathione disulfide + 10 hydrogen peroxide + YDR331W_DSB_GPI_G6_M9_misf2 in the endoplasmic reticulum. YDR331W DSB GPI G6 M9 cycle accumulation sec pdi1p ero1p complex, no gene assigned.
- 100 H2O + 100 ATP + YDR331W_DSB_GPI_G6_M9_misf2 -> 100 H+ + 100 phosphate + 100 ADP + YDR331W_DSB_GPI_G6_M9_misfolding_acc in the endoplasmic reticulum. YDR331W DSB GPI G6 M9 cycle accumulation sec acc kar2p complex, no gene assigned.
- YCR017C_GPI_G6_M9_misf_G4 -> YCR017C_GPI_G6_M9_misf_G5 in the endoplasmic reticulum. YCR017C GPI G6 M9 sec Cue1p Ubc6p Ubc7p Hrd1p Hrd3p Der1p complex, no gene assigned.
- YCR017C_GPI_G6_M9_misf_G4 -> YCR017C_GPI_G6_M9_misf_G5 in the endoplasmic reticulum. YCR017C GPI G6 M9 ERADM2 sec Cue1p Ubc6p Ubc7p Doa10p complex, no gene assigned.
- YCR017C_GPI_G6_M9_misf -> YCR017C_GPI_G6_M9_misf2 in the endoplasmic reticulum. YCR017C GPI G6 M9 cycle accumulation, no gene assigned.
- 240 H2O + 240 ATP + YCR017C_GPI_G6_M9_misf2 -> 240 H+ + 240 phosphate + 240 ADP + YCR017C_GPI_G6_M9_misfolding_acc in the endoplasmic reticulum. YCR017C GPI G6 M9 cycle accumulation sec acc kar2p complex, no gene assigned.
- YPL175W_GPI_G6_misf_G4 -> YPL175W_GPI_G6_misf_G5 in the endoplasmic reticulum. YPL175W GPI G6 sec Cue1p Ubc6p Ubc7p Hrd1p Hrd3p Der1p complex, no gene assigned.
- YPL175W_GPI_G6_misf_G4 -> YPL175W_GPI_G6_misf_G5 in the endoplasmic reticulum. YPL175W GPI G6 ERADM2 sec Cue1p Ubc6p Ubc7p Doa10p complex, no gene assigned.
- YPL175W_GPI_G6_misf -> YPL175W_GPI_G6_misf2 in the endoplasmic reticulum. YPL175W GPI G6 cycle accumulation, no gene assigned.
- 110 H2O + 110 ATP + YPL175W_GPI_G6_misf2 -> 110 H+ + 110 phosphate + 110 ADP + YPL175W_GPI_G6_misfolding_acc in the endoplasmic reticulum. YPL175W GPI G6 cycle accumulation sec acc kar2p complex, no gene assigned.
- H2O + GTP + YPL175W_GPI_G6 -> H+ + phosphate + GDP + YPL175W_GPI_G6_GPI_G1_COP in the endoplasmic reticulum. YPL175W_GPI_G6_COPII_GPI_ERGL1C_sec_Sec12p_Sar1p_Sec23p_Sec24p_Emp24p_Erp1p_Erp2p_Erv25p_Bos1p_Bet1p_complex Pre budding complex forming for GPI-anchored proteins, no gene assigned.
- YPL076W_GPI_G6_misf_G4 -> YPL076W_GPI_G6_misf_G5 in the endoplasmic reticulum. YPL076W_GPI_G6_Survaliancecplx formation of misfoled protein, no gene assigned.
- YPL076W_GPI_G6_misf -> YPL076W_GPI_G6_misf2 in the endoplasmic reticulum. YPL076W GPI G6 cycle accumulation, no gene assigned.
- 70 H2O + 70 ATP + YPL076W_GPI_G6_misf2 -> 70 H+ + 70 phosphate + 70 ADP + YPL076W_GPI_G6_misfolding_acc in the endoplasmic reticulum. YPL076W GPI G6 cycle accumulation sec acc kar2p complex, no gene assigned.
- H2O + GTP + YPL076W_GPI_G6 -> H+ + phosphate + GDP + YPL076W_GPI_G6_GPI_G1_COP in the endoplasmic reticulum. YPL076W_GPI_G6_COPII_GPI_ERGL1C_sec_Sec12p_Sar1p_Sec23p_Sec24p_Emp24p_Erp1p_Erp2p_Erv25p_Bos1p_Bet1p_complex Pre budding complex forming for GPI-anchored proteins, no gene assigned.
- YOR149C_GPI_G6_M9_misf_G4 -> YOR149C_GPI_G6_M9_misf_G5 in the endoplasmic reticulum. YOR149C GPI G6 M9 sec Cue1p Ubc6p Ubc7p Hrd1p Hrd3p Der1p complex, no gene assigned.
- YOR149C_GPI_G6_M9_misf_G4 -> YOR149C_GPI_G6_M9_misf_G5 in the endoplasmic reticulum. YOR149C GPI G6 M9 ERADM2 sec Cue1p Ubc6p Ubc7p Doa10p complex, no gene assigned.
- YOR149C_GPI_G6_M9_misf -> YOR149C_GPI_G6_M9_misf2 in the endoplasmic reticulum. YOR149C GPI G6 M9 cycle accumulation, no gene assigned.
- 130 H2O + 130 ATP + YOR149C_GPI_G6_M9_misf2 -> 130 H+ + 130 phosphate + 130 ADP + YOR149C_GPI_G6_M9_misfolding_acc in the endoplasmic reticulum. YOR149C GPI G6 M9 cycle accumulation sec acc kar2p complex, no gene assigned.
- YOL011W_GPI_G6_M9_misf_G4 -> YOL011W_GPI_G6_M9_misf_G5 in the endoplasmic reticulum. YOL011W_GPI_G6_M9_Survaliancecplx formation of misfoled protein_Yos9p_Hrd3p_Hrd1p_Usa1p_Der1p, no gene assigned.
- YOL011W_GPI_G6_M9_misf -> YOL011W_GPI_G6_M9_misf2 in the endoplasmic reticulum. YOL011W GPI G6 M9 cycle accumulation, no gene assigned.
- 170 H2O + 170 ATP + YOL011W_GPI_G6_M9_misf2 -> 170 H+ + 170 phosphate + 170 ADP + YOL011W_GPI_G6_M9_misfolding_acc in the endoplasmic reticulum. YOL011W GPI G6 M9 cycle accumulation sec acc kar2p complex, no gene assigned.
- YNL038W_GPI_G6_misf_G4 -> YNL038W_GPI_G6_misf_G5 in the endoplasmic reticulum. YNL038W_GPI_G6_Survaliancecplx formation of misfoled protein, no gene assigned.
- YNL038W_GPI_G6_misf -> YNL038W_GPI_G6_misf2 in the endoplasmic reticulum. YNL038W GPI G6 cycle accumulation, no gene assigned.
- 60 H2O + 60 ATP + YNL038W_GPI_G6_misf2 -> 60 H+ + 60 phosphate + 60 ADP + YNL038W_GPI_G6_misfolding_acc in the endoplasmic reticulum. YNL038W GPI G6 cycle accumulation sec acc kar2p complex, no gene assigned.
- H2O + GTP + YNL038W_GPI_G6 -> H+ + phosphate + GDP + YNL038W_GPI_G6_GPI_G1_COP in the endoplasmic reticulum. YNL038W_GPI_G6_COPII_GPI_ERGL1C_sec_Sec12p_Sar1p_Sec23p_Sec24p_Emp24p_Erp1p_Erp2p_Erv25p_Bos1p_Bet1p_complex Pre budding complex forming for GPI-anchored proteins, no gene assigned.
- YMR008C_GPI_G6_M9_misf_G4 -> YMR008C_GPI_G6_M9_misf_G5 in the endoplasmic reticulum. YMR008C_GPI_G6_M9_Survaliancecplx formation of misfoled protein_Yos9p_Hrd3p_Hrd1p_Usa1p_Der1p, no gene assigned.
- YMR008C_GPI_G6_M9_misf -> YMR008C_GPI_G6_M9_misf2 in the endoplasmic reticulum. YMR008C GPI G6 M9 cycle accumulation, no gene assigned.
- 170 H2O + 170 ATP + YMR008C_GPI_G6_M9_misf2 -> 170 H+ + 170 phosphate + 170 ADP + YMR008C_GPI_G6_M9_misfolding_acc in the endoplasmic reticulum. YMR008C GPI G6 M9 cycle accumulation sec acc kar2p complex, no gene assigned.
- YMR006C_GPI_G6_M9_misf_G4 -> YMR006C_GPI_G6_M9_misf_G5 in the endoplasmic reticulum. YMR006C_GPI_G6_M9_Survaliancecplx formation of misfoled protein_Yos9p_Hrd3p_Hrd1p_Usa1p_Der1p, no gene assigned.
- YMR006C_GPI_G6_M9_misf -> YMR006C_GPI_G6_M9_misf2 in the endoplasmic reticulum. YMR006C GPI G6 M9 cycle accumulation, no gene assigned.
- 180 H2O + 180 ATP + YMR006C_GPI_G6_M9_misf2 -> 180 H+ + 180 phosphate + 180 ADP + YMR006C_GPI_G6_M9_misfolding_acc in the endoplasmic reticulum. YMR006C GPI G6 M9 cycle accumulation sec acc kar2p complex, no gene assigned.
- YLL031C_GPI_G6_M9_misf_G4 -> YLL031C_GPI_G6_M9_misf_G5 in the endoplasmic reticulum. YLL031C GPI G6 M9 sec Cue1p Ubc6p Ubc7p Hrd1p Hrd3p Der1p complex, no gene assigned.
- YLL031C_GPI_G6_M9_misf_G4 -> YLL031C_GPI_G6_M9_misf_G5 in the endoplasmic reticulum. YLL031C GPI G6 M9 ERADM2 sec Cue1p Ubc6p Ubc7p Doa10p complex, no gene assigned.
- YLL031C_GPI_G6_M9_misf -> YLL031C_GPI_G6_M9_misf2 in the endoplasmic reticulum. YLL031C GPI G6 M9 cycle accumulation, no gene assigned.
- 250 H2O + 250 ATP + YLL031C_GPI_G6_M9_misf2 -> 250 H+ + 250 phosphate + 250 ADP + YLL031C_GPI_G6_M9_misfolding_acc in the endoplasmic reticulum. YLL031C GPI G6 M9 cycle accumulation sec acc kar2p complex, no gene assigned.
- YKL165C_GPI_G6_M9_misf_G4 -> YKL165C_GPI_G6_M9_misf_G5 in the endoplasmic reticulum. YKL165C GPI G6 M9 sec Cue1p Ubc6p Ubc7p Hrd1p Hrd3p Der1p complex, no gene assigned.
- YKL165C_GPI_G6_M9_misf_G4 -> YKL165C_GPI_G6_M9_misf_G5 in the endoplasmic reticulum. YKL165C GPI G6 M9 ERADM2 sec Cue1p Ubc6p Ubc7p Doa10p complex, no gene assigned.
- YKL165C_GPI_G6_M9_misf -> YKL165C_GPI_G6_M9_misf2 in the endoplasmic reticulum. YKL165C GPI G6 M9 cycle accumulation, no gene assigned.
- 230 H2O + 230 ATP + YKL165C_GPI_G6_M9_misf2 -> 230 H+ + 230 phosphate + 230 ADP + YKL165C_GPI_G6_M9_misfolding_acc in the endoplasmic reticulum. YKL165C GPI G6 M9 cycle accumulation sec acc kar2p complex, no gene assigned.
- YJR013W_GPI_G6_misf_G4 -> YJR013W_GPI_G6_misf_G5 in the endoplasmic reticulum. YJR013W GPI G6 sec Cue1p Ubc6p Ubc7p Hrd1p Hrd3p Der1p complex, no gene assigned.
- YJR013W_GPI_G6_misf_G4 -> YJR013W_GPI_G6_misf_G5 in the endoplasmic reticulum. YJR013W GPI G6 ERADM2 sec Cue1p Ubc6p Ubc7p Doa10p complex, no gene assigned.
- YJR013W_GPI_G6_misf -> YJR013W_GPI_G6_misf2 in the endoplasmic reticulum. YJR013W GPI G6 cycle accumulation, no gene assigned.
- 100 H2O + 100 ATP + YJR013W_GPI_G6_misf2 -> 100 H+ + 100 phosphate + 100 ADP + YJR013W_GPI_G6_misfolding_acc in the endoplasmic reticulum. YJR013W GPI G6 cycle accumulation sec acc kar2p complex, no gene assigned.
- H2O + GTP + YJR013W_GPI_G6 -> H+ + phosphate + GDP + YJR013W_GPI_G6_GPI_G1_COP in the endoplasmic reticulum. YJR013W_GPI_G6_COPII_GPI_ERGL1C_sec_Sec12p_Sar1p_Sec23p_Sec24p_Emp24p_Erp1p_Erp2p_Erv25p_Bos1p_Bet1p_complex Pre budding complex forming for GPI-anchored proteins, no gene assigned.
- YJL091C_GPI_G6_misf_G4 -> YJL091C_GPI_G6_misf_G5 in the endoplasmic reticulum. YJL091C GPI G6 sec Cue1p Ubc6p Ubc7p Hrd1p Hrd3p Der1p complex, no gene assigned.
- YJL091C_GPI_G6_misf_G4 -> YJL091C_GPI_G6_misf_G5 in the endoplasmic reticulum. YJL091C GPI G6 ERADM2 sec Cue1p Ubc6p Ubc7p Doa10p complex, no gene assigned.
- YJL091C_GPI_G6_misf -> YJL091C_GPI_G6_misf2 in the endoplasmic reticulum. YJL091C GPI G6 cycle accumulation, no gene assigned.
- 120 H2O + 120 ATP + YJL091C_GPI_G6_misf2 -> 120 H+ + 120 phosphate + 120 ADP + YJL091C_GPI_G6_misfolding_acc in the endoplasmic reticulum. YJL091C GPI G6 cycle accumulation sec acc kar2p complex, no gene assigned.
- H2O + GTP + YJL091C_GPI_G6 -> H+ + phosphate + GDP + YJL091C_GPI_G6_GPI_G1_COP in the endoplasmic reticulum. YJL091C_GPI_G6_COPII_GPI_ERGL1C_sec_Sec12p_Sar1p_Sec23p_Sec24p_Emp24p_Erp1p_Erp2p_Erv25p_Bos1p_Bet1p_complex Pre budding complex forming for GPI-anchored proteins, no gene assigned.
- YJL062W_GPI_G6_M9_misf_G4 -> YJL062W_GPI_G6_M9_misf_G5 in the endoplasmic reticulum. YJL062W GPI G6 M9 sec Cue1p Ubc6p Ubc7p Hrd1p Hrd3p Der1p complex, no gene assigned.
- YJL062W_GPI_G6_M9_misf_G4 -> YJL062W_GPI_G6_M9_misf_G5 in the endoplasmic reticulum. YJL062W GPI G6 M9 ERADM2 sec Cue1p Ubc6p Ubc7p Doa10p complex, no gene assigned.
- YJL062W_GPI_G6_M9_misf -> YJL062W_GPI_G6_M9_misf2 in the endoplasmic reticulum. YJL062W GPI G6 M9 cycle accumulation, no gene assigned.
- 210 H2O + 210 ATP + YJL062W_GPI_G6_M9_misf2 -> 210 H+ + 210 phosphate + 210 ADP + YJL062W_GPI_G6_M9_misfolding_acc in the endoplasmic reticulum. YJL062W GPI G6 M9 cycle accumulation sec acc kar2p complex, no gene assigned.
- YGR216C_GPI_G6_misf_G4 -> YGR216C_GPI_G6_misf_G5 in the endoplasmic reticulum. YGR216C_GPI_G6_Survaliancecplx formation of misfoled protein, no gene assigned.
- YGR216C_GPI_G6_misf -> YGR216C_GPI_G6_misf2 in the endoplasmic reticulum. YGR216C GPI G6 cycle accumulation, no gene assigned.
- 150 H2O + 150 ATP + YGR216C_GPI_G6_misf2 -> 150 H+ + 150 phosphate + 150 ADP + YGR216C_GPI_G6_misfolding_acc in the endoplasmic reticulum. YGR216C GPI G6 cycle accumulation sec acc kar2p complex, no gene assigned.
- H2O + GTP + YGR216C_GPI_G6 -> H+ + phosphate + GDP + YGR216C_GPI_G6_GPI_G1_COP in the endoplasmic reticulum. YGR216C_GPI_G6_COPII_GPI_ERGL1C_sec_Sec12p_Sar1p_Sec23p_Sec24p_Emp24p_Erp1p_Erp2p_Erv25p_Bos1p_Bet1p_complex Pre budding complex forming for GPI-anchored proteins, no gene assigned.
- YGL142C_GPI_G6_misf_G4 -> YGL142C_GPI_G6_misf_G5 in the endoplasmic reticulum. YGL142C GPI G6 sec Cue1p Ubc6p Ubc7p Hrd1p Hrd3p Der1p complex, no gene assigned.
- YGL142C_GPI_G6_misf_G4 -> YGL142C_GPI_G6_misf_G5 in the endoplasmic reticulum. YGL142C GPI G6 ERADM2 sec Cue1p Ubc6p Ubc7p Doa10p complex, no gene assigned.
- YGL142C_GPI_G6_misf -> YGL142C_GPI_G6_misf2 in the endoplasmic reticulum. YGL142C GPI G6 cycle accumulation, no gene assigned.
- 150 H2O + 150 ATP + YGL142C_GPI_G6_misf2 -> 150 H+ + 150 phosphate + 150 ADP + YGL142C_GPI_G6_misfolding_acc in the endoplasmic reticulum. YGL142C GPI G6 cycle accumulation sec acc kar2p complex, no gene assigned.
- H2O + GTP + YGL142C_GPI_G6 -> H+ + phosphate + GDP + YGL142C_GPI_G6_GPI_G1_COP in the endoplasmic reticulum. YGL142C_GPI_G6_COPII_GPI_ERGL1C_sec_Sec12p_Sar1p_Sec23p_Sec24p_Emp24p_Erp1p_Erp2p_Erv25p_Bos1p_Bet1p_complex Pre budding complex forming for GPI-anchored proteins, no gene assigned.
- YDR437W_GPI_G6_misf_G4 -> YDR437W_GPI_G6_misf_G5 in the endoplasmic reticulum. YDR437W GPI G6 sec Cue1p Ubc6p Ubc7p Hrd1p Hrd3p Der1p complex, no gene assigned.
- YDR437W_GPI_G6_misf_G4 -> YDR437W_GPI_G6_misf_G5 in the endoplasmic reticulum. YDR437W GPI G6 ERADM2 sec Cue1p Ubc6p Ubc7p Doa10p complex, no gene assigned.
- YDR437W_GPI_G6_misf -> YDR437W_GPI_G6_misf2 in the endoplasmic reticulum. YDR437W GPI G6 cycle accumulation, no gene assigned.
- 40 H2O + 40 ATP + YDR437W_GPI_G6_misf2 -> 40 H+ + 40 phosphate + 40 ADP + YDR437W_GPI_G6_misfolding_acc in the endoplasmic reticulum. YDR437W GPI G6 cycle accumulation sec acc kar2p complex, no gene assigned.
- H2O + GTP + YDR437W_GPI_G6 -> H+ + phosphate + GDP + YDR437W_GPI_G6_GPI_G1_COP in the endoplasmic reticulum. YDR437W_GPI_G6_COPII_GPI_ERGL1C_sec_Sec12p_Sar1p_Sec23p_Sec24p_Emp24p_Erp1p_Erp2p_Erv25p_Bos1p_Bet1p_complex Pre budding complex forming for GPI-anchored proteins, no gene assigned.
- dummyER_DSB_GPI_G6_OG_M1_M9_misf_G4 -> dummyER_DSB_GPI_G6_OG_M1_M9_misf_G5 in the endoplasmic reticulum. dummyER_DSB_GPI_G6_OG_M1_M9_Survaliancecplx formation of misfoled protein_Yos9p_Hrd3p_Hrd1p_Usa1p_Der1p, no gene assigned.
- 0.702217 oxygen + 1.40443 glutathione + dummyER_DSB_GPI_G6_OG_M1_M9_misf -> 0.702217 glutathione disulfide + 0.702217 hydrogen peroxide + dummyER_DSB_GPI_G6_OG_M1_M9_misf2 in the endoplasmic reticulum. dummyER DSB GPI G6 OG M1 M9 cycle accumulation sec pdi1p ero1p complex, no gene assigned.
- dummyER_DSB_GPI_G6_OG_M1_M9_misf2 -> dummyER_DSB_GPI_G6_OG_M1_M9_misfolding_acc in the endoplasmic reticulum. dummyER DSB GPI G6 OG M1 M9 cycle accumulation sec acc kar2p complex, no gene assigned.
- H+ + 6-(alpha-D-glucosaminyl)-1-phosphatidyl-1D-myo-inositol + acetate -> H2O + 6-(N-acetyl-alpha-D-glucosaminyl)-1-phosphatidyl-1D-myo-inositol in the endoplasmic reticulum. GPI-anchor assembly, step 2, encoded by GPI12.
- H2O + 6-(N-acetyl-alpha-D-glucosaminyl)-1-phosphatidyl-1D-myo-inositol -> H+ + 6-(alpha-D-glucosaminyl)-1-phosphatidyl-1D-myo-inositol + acetate in the endoplasmic reticulum. GPI-anchor assembly, step 2, encoded by GPI12.
- palmitoyl-CoA + L-serine -> 3-ketosphinganine + CoA + CO2 in the endoplasmic reticulum. serine palmitotransferase, encoded by TSC3 and LCB2 and LCB1.
- 3-ketosphinganine + 2 H+ + NADPH -> NADP(+) + sphinganine in the endoplasmic reticulum. 3-dehydrosphinganine reductase, encoded by TSC10.
- sphinganine + hexacosanoyl-CoA -> H+ + CoA + ceramide-1 (C26) in the endoplasmic reticulum. ceramide-1 synthase (26C), encoded by LAC1 and LIP1.
- H+ + NADPH + oxygen + ceramide-1 (C26) -> NADP(+) + H2O + ceramide-2' (C26) in the endoplasmic reticulum. ceramide-1 hydroxylase (26C), encoded by SCS7.
- ceramide-1 (C26) -> sphinganine + cerotic acid in the endoplasmic reticulum. dihydroceramidase, encoded by YDC1.
- sphinganine + cerotic acid -> ceramide-1 (C26) in the endoplasmic reticulum. dihydroceramidase, encoded by YDC1.
- phytosphingosine + cerotic acid -> ceramide-2 (C26) in the endoplasmic reticulum. phytoceramidase, encoded by DIT2.
- ceramide-2 (C26) -> phytosphingosine + cerotic acid in the endoplasmic reticulum. dihydroceramidase, encoded by YDC1.
- tetracosanoyl-CoA + phytosphingosine -> H+ + CoA + ceramide-2 (C24) in the endoplasmic reticulum. ceramide-2 synthase (24C), encoded by LAG1 and LIP1.
- tetracosanoyl-CoA + phytosphingosine -> H+ + CoA + ceramide-2 (C24) in the endoplasmic reticulum. ceramide-2 synthase (24C), encoded by LAC1 and LIP1.
- hexacosanoyl-CoA + phytosphingosine -> H+ + CoA + ceramide-2 (C26) in the endoplasmic reticulum. ceramide-2 synthase (26C), encoded by LAG1 and LIP1.
- hexacosanoyl-CoA + phytosphingosine -> H+ + CoA + ceramide-2 (C26) in the endoplasmic reticulum. ceramide-2 synthase (26C), encoded by LAC1 and LIP1.
- phytosphingosine + ATP -> H+ + phytosphingosine 1-phosphate + ADP in the endoplasmic reticulum. sphingolipid long chain base kinase (phytosphingosine), encoded by LCB5.
- phytosphingosine 1-phosphate -> 2-hydroxyhexadecanal + O-phosphoethanolamine in the endoplasmic reticulum. Phytosphingosine phosphate lyase, encoded by DPL1.
- H2O + phytosphingosine 1-phosphate -> phytosphingosine + phosphate in the endoplasmic reticulum. sphingoid base-phosphate phosphatase (phytosphingosine 1-phosphate), encoded by LCB3.
- phytosphingosine + ATP -> H+ + phytosphingosine 1-phosphate + ADP in the endoplasmic reticulum. sphingolipid long chain base kinase (phytosphingosine), encoded by LCB4.
- H2O + phytosphingosine 1-phosphate -> phytosphingosine + phosphate in the endoplasmic reticulum. sphingoid base-phosphate phosphatase (phytosphingosine 1-phosphate), encoded by YSR3.
- H+ + NADPH + sphinganine + oxygen -> NADP(+) + H2O + phytosphingosine in the endoplasmic reticulum. phytosphingosine synthesis, encoded by SUR2.
- sphinganine + ATP -> H+ + sphinganine 1-phosphate + ADP in the endoplasmic reticulum. sphingolipid long chain base kinase (sphinganine), encoded by LCB5.
- sphinganine 1-phosphate -> O-phosphoethanolamine + hexadecanal in the endoplasmic reticulum. sphinganine phosphate lyase, encoded by DPL1.
- H2O + sphinganine 1-phosphate -> sphinganine + phosphate in the endoplasmic reticulum. sphingoid base-phosphate phosphatase (sphinganine 1-phosphatase), encoded by LCB3.
- sphinganine + ATP -> H+ + sphinganine 1-phosphate + ADP in the endoplasmic reticulum. sphingolipid long chain base kinase (sphinganine), encoded by LCB4.
- H2O + sphinganine 1-phosphate -> sphinganine + phosphate in the endoplasmic reticulum. sphingoid base-phosphate phosphatase (sphinganine 1-phosphatase), encoded by YSR3.
- palmitoyl-CoA + L-serine -> 3-ketosphinganine + CoA + CO2 in the endoplasmic reticulum. serine palmitotransferase, encoded by LCB2 and LCB1.
- H2O + G00009 -> G00171 + D-glucose in the endoplasmic reticulum. Mannosyl-oligosaccharide glucosidase (EC 3.2.1.106) (Processing A-glucosidase I) (Glucosidase I), encoded by CWH41.
- H2O + G00010 -> D-glucose + G00011 in the endoplasmic reticulum. Glucosidase 2 subunit alpha (EC 3.2.1.84) (Alpha-glucosidase II subunit alpha) (Glucosidase II subunit alpha) (Reversal of TOR2 lethality protein 2), encoded by ROT2.
- 11 H2O + 11 ATP + YBR004C_GPI_G6_M9 -> 11 H+ + 11 phosphate + 11 ADP + YBR004C_GPI_G6_M9_misf in the endoplasmic reticulum. YBR004C GPI G6 M9 ERAD misfold sec Kar2p complex, no gene assigned.
- YBR004C_GPI_G6_M9_misf -> YBR004C_GPI_G6_M9_misf_G1 in the endoplasmic reticulum. YBR004C GPI G6 M9 ERAD2B, no gene assigned.
- 2 H2O + YBR004C_GPI_G6_M9_misf_G1 -> 2 D-mannose + YBR004C_GPI_G6_M9_misf_G2 in the endoplasmic reticulum. YBR004C_GPI_G6_M9_ER demanosylation_s_ERAD3A_sec_Mns1p_complex, no gene assigned.
- 2 H2O + YBR004C_GPI_G6_M9_misf_G2 -> 2 D-mannose + YBR004C_GPI_G6_M9_misf_G3 in the endoplasmic reticulum. YBR004C_GPI_G6_M9_ERNG_FL_NG_Htm1p_Pdi1P complex ER demanosylation, no gene assigned.
- H2O + YBR004C_GPI_G6_M9_misf_G3 -> 6-O-2-O-alpha-D-mannosyl-(1-2)-{alpha-D-mannosyl-2-O-((2-aminoethyl)phosphoryl)-(1-2)-alpha-D-mannosyl-(1-6)-2-O-((2-aminoethyl)phosphoryl)-alpha-D-mannosyl-(1-4)-alpha-D-glucosaminyl}-O-inositol-P-ceramide C (C26) + YBR004C_GPI_G6_M9_misf_G4 in the endoplasmic reticulum. YBR004C GPI G6 M9 GPImisfoldII, no gene assigned.
- YBR004C_GPI_G6_M9_misf_G4 -> YBR004C_GPI_G6_M9_misf_G5 in the endoplasmic reticulum. YBR004C GPI G6 M9 sec Cue1p Ubc6p Ubc7p Hrd1p Hrd3p Der1p complex, no gene assigned.
- YBR004C_GPI_G6_M9_misf_G4 -> YBR004C_GPI_G6_M9_misf_G5 in the endoplasmic reticulum. YBR004C GPI G6 M9 ERADM2 sec Cue1p Ubc6p Ubc7p Doa10p complex, no gene assigned.
- YBR004C_GPI_G6_M9_misf -> YBR004C_GPI_G6_M9_misf2 in the endoplasmic reticulum. YBR004C GPI G6 M9 cycle accumulation, no gene assigned.
- 110 H2O + 110 ATP + YBR004C_GPI_G6_M9_misf2 -> 110 H+ + 110 phosphate + 110 ADP + YBR004C_GPI_G6_M9_misfolding_acc in the endoplasmic reticulum. YBR004C GPI G6 M9 cycle accumulation sec acc kar2p complex, no gene assigned.
- ceramide-3 (C26) + YDR437W_GPI_G4 -> diglyceride (1-26:0, 2-16:0) + YDR437W_GPI_G5 in the endoplasmic reticulum. YDR437W_GPI_the lipid moiety is further changed to ceramide consisting of PHS with a hydroxy-C26 fatty acid_Cwh43p_Gpi7p_Mcd4p_complex, no gene assigned.
- H2O + YDR437W_GPI_G5 -> O-phosphoethanolamine + YDR437W_GPI_G6 in the endoplasmic reticulum. YDR437W_GPI_removes a PEtN on the second mannose_Ted1p, no gene assigned.
- ceramide-3 (C26) + YGL142C_GPI_G4 -> diglyceride (1-26:0, 2-16:0) + YGL142C_GPI_G5 in the endoplasmic reticulum. YGL142C_GPI_the lipid moiety is further changed to ceramide consisting of PHS with a hydroxy-C26 fatty acid_Cwh43p_Gpi7p_Mcd4p_complex, no gene assigned.
- H2O + YGL142C_GPI_G5 -> O-phosphoethanolamine + YGL142C_GPI_G6 in the endoplasmic reticulum. YGL142C_GPI_removes a PEtN on the second mannose_Ted1p, no gene assigned.
- ceramide-3 (C26) + YGR216C_GPI_G4 -> diglyceride (1-26:0, 2-16:0) + YGR216C_GPI_G5 in the endoplasmic reticulum. YGR216C_GPI_the lipid moiety is further changed to ceramide consisting of PHS with a hydroxy-C26 fatty acid_Cwh43p_Gpi7p_Mcd4p_complex, no gene assigned.
- H2O + YGR216C_GPI_G5 -> O-phosphoethanolamine + YGR216C_GPI_G6 in the endoplasmic reticulum. YGR216C_GPI_removes a PEtN on the second mannose_Ted1p, no gene assigned.
- ceramide-3 (C26) + YJL062W_GPI_G4 -> diglyceride (1-26:0, 2-16:0) + YJL062W_GPI_G5 in the endoplasmic reticulum. YJL062W_GPI_the lipid moiety is further changed to ceramide consisting of PHS with a hydroxy-C26 fatty acid_Cwh43p_Gpi7p_Mcd4p_complex, no gene assigned.
- H2O + YJL062W_GPI_G5 -> O-phosphoethanolamine + YJL062W_GPI_G6 in the endoplasmic reticulum. YJL062W_GPI_removes a PEtN on the second mannose_Ted1p, no gene assigned.
- ceramide-3 (C26) + YJL091C_GPI_G4 -> diglyceride (1-26:0, 2-16:0) + YJL091C_GPI_G5 in the endoplasmic reticulum. YJL091C_GPI_the lipid moiety is further changed to ceramide consisting of PHS with a hydroxy-C26 fatty acid_Cwh43p_Gpi7p_Mcd4p_complex, no gene assigned.
- H2O + YJL091C_GPI_G5 -> O-phosphoethanolamine + YJL091C_GPI_G6 in the endoplasmic reticulum. YJL091C_GPI_removes a PEtN on the second mannose_Ted1p, no gene assigned.
- ceramide-3 (C26) + YJR013W_GPI_G4 -> diglyceride (1-26:0, 2-16:0) + YJR013W_GPI_G5 in the endoplasmic reticulum. YJR013W_GPI_the lipid moiety is further changed to ceramide consisting of PHS with a hydroxy-C26 fatty acid_Cwh43p_Gpi7p_Mcd4p_complex, no gene assigned.
- H2O + YJR013W_GPI_G5 -> O-phosphoethanolamine + YJR013W_GPI_G6 in the endoplasmic reticulum. YJR013W_GPI_removes a PEtN on the second mannose_Ted1p, no gene assigned.